Metabolic pathways - Medicago truncatula (barrel medic) (part 3 of 14)
KEGG pathway mtr01100
Organism: Medicago truncatula (barrel medic) (Eukaryotes > Plants > Eudicots > Pea family)
Derived from the reference map by orthology, which does not show that the pathway is active here.

[Glycolysis (Embden-Meyerhof pathway), glucose => pyruvate (module M00001, complete in this genome)]
Step 9: 2-Phospho-D-glycerate <=> Phosphoenolpyruvate. 2-Phospho-D-glycerate <=> Phosphoenolpyruvate + H2O (R00658, EC 4.2.1.11). Catalysed by enolase 1/2/3: 11442340, 11446699, 25486813, 25499389.
Step 10: Phosphoenolpyruvate <=> Pyruvate. ATP + Pyruvate <=> ADP + Phosphoenolpyruvate (R00200, EC 2.7.1.40). Catalysed by pyruvate kinase: 11419730, 11429725, 11431881, 11435634, 11440906, 11446186, 25484474, 25484886, 25485305, 25495079, 25496020, 25499373.

[Lycopene biosynthesis, geranylgeranyl-PP => lycopene (module M00097, complete in this genome)]
Step 1: Geranylgeranyl diphosphate <=> Prephytoene diphosphate. 2 Geranylgeranyl diphosphate <=> Diphosphate + Prephytoene diphosphate (R02065, EC 2.5.1.32). Catalysed by 15-cis-phytoene synthase: 11421788, 11426744, 11437285, 25490580.
Step 2: Prephytoene diphosphate <=> 15-cis-Phytoene. Prephytoene diphosphate <=> Diphosphate + 15-cis-Phytoene (R04218, EC 2.5.1.32). Catalysed by 15-cis-phytoene synthase: 11421788, 11426744, 11437285, 25490580.
Step 3: 15-cis-Phytoene <=> 15,9'-dicis-Phytofluene. 15-cis-Phytoene + Plastoquinone <=> 15,9'-dicis-Phytofluene + Plastoquinol (R09653, EC 1.3.5.5). Catalysed by 15-cis-phytoene desaturase: 11432737.
Step 4: 15,9'-dicis-Phytofluene <=> 9,15,9'-tricis-zeta-Carotene. 15,9'-dicis-Phytofluene + Plastoquinone <=> 9,15,9'-tricis-zeta-Carotene + Plastoquinol (R09654, EC 1.3.5.5). Catalysed by 15-cis-phytoene desaturase: 11432737.
Step 5: 9,15,9'-tricis-zeta-Carotene <=> 9,9'-dicis-zeta-Carotene (R09655, EC 5.2.1.12). Catalysed by zeta-carotene isomerase: 11436315, 11437558.
Step 6: 9,9'-dicis-zeta-Carotene <=> 7,9,9'-tricis-Neurosporene. 9,9'-dicis-zeta-Carotene + Quinone <=> 7,9,9'-tricis-Neurosporene + Hydroquinone (R09656, EC 1.3.5.6). Catalysed by zeta-carotene desaturase: 11415648.
Step 7: 7,9,9'-tricis-Neurosporene <=> 7,9,7',9'-tetracis-Lycopene. 7,9,9'-tricis-Neurosporene + Quinone <=> 7,9,7',9'-tetracis-Lycopene + Hydroquinone (R09658, EC 1.3.5.6). Catalysed by zeta-carotene desaturase: 11415648.
Step 8: 7,9,7',9'-tetracis-Lycopene <=> Lycopene (R07512, EC 5.2.1.13). Catalysed by prolycopene isomerase: 25483622.
Step 9: From the product of step 2: 15-cis-Phytoene <=> all-trans-Phytofluene. Reaction R09692. No gene is listed for this step.
Step 10: all-trans-Phytofluene <=> all-trans-zeta-Carotene. all-trans-Phytofluene + Acceptor <=> all-trans-zeta-Carotene + Reduced acceptor (R04787, EC 1.3.5.5). Catalysed by 15-cis-phytoene desaturase: 11432737.
Step 11: all-trans-zeta-Carotene <=> all-trans-Neurosporene. all-trans-zeta-Carotene + Reduced acceptor + Oxygen <=> all-trans-Neurosporene + 2 H2O + Acceptor (R04798, EC 1.3.5.6). Catalysed by zeta-carotene desaturase: 11415648.
Step 12: all-trans-Neurosporene <=> Lycopene. all-trans-Neurosporene + Reduced acceptor + Oxygen <=> Lycopene + Acceptor + 2 H2O (R04800, EC 1.3.5.6). Catalysed by zeta-carotene desaturase: 11415648.

[Photorespiration (module M00532, complete in this genome)]
Step 1: D-Ribulose 1,5-bisphosphate <=> 2-Phosphoglycolate + 3-Phospho-D-glycerate. D-Ribulose 1,5-bisphosphate + Oxygen <=> 3-Phospho-D-glycerate + 2-Phosphoglycolate (R03140, EC 4.1.1.39). Catalysed by ribulose-bisphosphate carboxylase large chain: 120576791, 120579494, 120580073, 120580927, rbcL; ribulose-bisphosphate carboxylase small chain: 112416064, 11420076, 11446762, 25497418, 25497422, 25497424, 25497425.
Step 2: 2-Phosphoglycolate <=> Glycolate. 2-Phosphoglycolate + H2O <=> Glycolate + Orthophosphate (R01334, EC 3.1.3.18). Catalysed by phosphoglycolate phosphatase: 11410757, 11436721.
Step 3: Glycolate + Oxygen <=> Glyoxylate + Hydrogen peroxide (R00475, EC 1.1.3.15). Catalysed by (S)-2-hydroxy-acid oxidase: 120577450, 120577451, 120577452, 120577602, 120577617, 25487060.
Step 4: Hydrogen peroxide => Oxygen. 2 Hydrogen peroxide <=> Oxygen + 2 H2O (R00009, EC 1.11.1.6). Catalysed by catalase: 25490307.
Step 5: From the product of step 3: Glyoxylate + L-Glutamate <=> 2-Oxoglutarate + Glycine. Glycine + 2-Oxoglutarate <=> Glyoxylate + L-Glutamate (R00372, EC 2.6.1.4, 2.6.1.44). Catalysed by alanine-glyoxylate transaminase / (R)-3-amino-2-methylpropionate-pyruvate transaminase: 11433125, 11442560, 25490994; alanine-glyoxylate transaminase / serine-glyoxylate transaminase / serine-pyruvate transaminase: 11423326, 11440516; glutamate--glyoxylate aminotransferase: 11409437.
- Alternative to step 5: Glyoxylate <=> Glycine. L-Alanine + Glyoxylate <=> Pyruvate + Glycine (R00369, EC 2.6.1.44). Catalysed by alanine-glyoxylate transaminase / (R)-3-amino-2-methylpropionate-pyruvate transaminase: 11433125, 11442560, 25490994; alanine-glyoxylate transaminase / serine-glyoxylate transaminase / serine-pyruvate transaminase: 11423326, 11440516; glutamate--glyoxylate aminotransferase: 11409437.
Step 6: Glycine <=> L-Serine. 5,10-Methylenetetrahydrofolate + Glycine + H2O <=> Tetrahydrofolate + L-Serine (R00945, EC 2.1.2.1). Catalysed by glycine hydroxymethyltransferase: 11405458, 11415840, 11420162, 11424199, 11429401, 11442479, 11445860.
Step 7: L-Serine + Glyoxylate <=> Hydroxypyruvate + Glycine (R00588, EC 2.6.1.45). Catalysed by alanine-glyoxylate transaminase / serine-glyoxylate transaminase / serine-pyruvate transaminase: 11423326, 11440516.
Step 8: Hydroxypyruvate <=> D-Glycerate. D-Glycerate + NAD+ <=> Hydroxypyruvate + NADH + H+ (R01388, EC 1.1.1.29, 1.1.1.81). Catalysed by glycerate dehydrogenase: 25485608; glyoxylate/hydroxypyruvate reductase: 25500999, 25501000. Alternatively: D-Glycerate + NADP+ <=> Hydroxypyruvate + NADPH + H+ (R01392, EC 1.1.1.79, 1.1.1.81). Catalysed by glyoxylate/hydroxypyruvate reductase: 25500999, 25501000; glyoxylate/succinic semialdehyde reductase: 11432939, 25500766.
Step 9: D-Glycerate <=> 3-Phospho-D-glycerate. ATP + D-Glycerate <=> ADP + 3-Phospho-D-glycerate (R01514, EC 2.7.1.31). Catalysed by D-glycerate 3-kinase: 11436362.
Step 10: From the product of step 7: Glycine <=> Ammonia. Glycine + Tetrahydrofolate + NAD+ <=> 5,10-Methylenetetrahydrofolate + Ammonia + CO2 + NADH + H+ (R01221, EC 1.4.1.27). Catalysed by glycine cleavage system P protein (glycine dehydrogenase): 11415278; dihydrolipoyl dehydrogenase: 11408806, 11422305, 25494137; glycine cleavage system T protein (aminomethyltransferase): 11437303; glycine cleavage system H protein: 11433975, 11443425.

[Histidine biosynthesis, PRPP => histidine (module M00026, complete in this genome)]
Step 1: 5-Phospho-alpha-D-ribose 1-diphosphate <=> 1-(5-Phospho-D-ribosyl)-ATP. 1-(5-Phospho-D-ribosyl)-ATP + Diphosphate <=> ATP + 5-Phospho-alpha-D-ribose 1-diphosphate (R01071, EC 2.4.2.17). Catalysed by ATP phosphoribosyltransferase: 11421591, 11438625.
Step 2: 1-(5-Phospho-D-ribosyl)-ATP <=> Phosphoribosyl-AMP. 1-(5-Phospho-D-ribosyl)-ATP + H2O <=> Phosphoribosyl-AMP + Diphosphate (R04035, EC 3.6.1.31). Catalysed by phosphoribosyl-AMP cyclohydrolase / phosphoribosyl-ATP pyrophosphohydrolase: 25498966.
Step 3: Phosphoribosyl-AMP <=> 5-(5-Phospho-D-ribosylaminoformimino)-1-(5-phosphoribosyl)-imidazole-4-carboxamide. Phosphoribosyl-AMP + H2O <=> 5-(5-Phospho-D-ribosylaminoformimino)-1-(5-phosphoribosyl)-imidazole-4-carboxamide (R04037, EC 3.5.4.19). Catalysed by phosphoribosyl-AMP cyclohydrolase / phosphoribosyl-ATP pyrophosphohydrolase: 25498966.
Step 4: 5-(5-Phospho-D-ribosylaminoformimino)-1-(5-phosphoribosyl)-imidazole-4-carboxamide <=> N-(5'-Phospho-D-1'-ribulosylformimino)-5-amino-1-(5''-phospho-D-ribosyl)-4-imidazolecarboxamide (R04640, EC 5.3.1.16). Catalysed by phosphoribosylformimino-5-aminoimidazole carboxamide ribotide isomerase: 11441829.
Step 5: N-(5'-Phospho-D-1'-ribulosylformimino)-5-amino-1-(5''-phospho-D-ribosyl)-4-imidazolecarboxamide <=> D-erythro-1-(Imidazol-4-yl)glycerol 3-phosphate. N-(5'-Phospho-D-1'-ribulosylformimino)-5-amino-1-(5''-phospho-D-ribosyl)-4-imidazolecarboxamide + L-Glutamine <=> D-erythro-1-(Imidazol-4-yl)glycerol 3-phosphate + 1-(5'-Phosphoribosyl)-5-amino-4-imidazolecarboxamide + L-Glutamate (R04558, EC 4.3.2.10). Catalysed by imidazole glycerol-phosphate synthase: 25488966.
Step 6: D-erythro-1-(Imidazol-4-yl)glycerol 3-phosphate <=> 3-(Imidazol-4-yl)-2-oxopropyl phosphate. D-erythro-1-(Imidazol-4-yl)glycerol 3-phosphate <=> 3-(Imidazol-4-yl)-2-oxopropyl phosphate + H2O (R03457, EC 4.2.1.19). Catalysed by imidazoleglycerol-phosphate dehydratase: 25485215.
Step 7: 3-(Imidazol-4-yl)-2-oxopropyl phosphate <=> L-Histidinol phosphate. L-Histidinol phosphate + 2-Oxoglutarate <=> 3-(Imidazol-4-yl)-2-oxopropyl phosphate + L-Glutamate (R03243, EC 2.6.1.9). Catalysed by histidinol-phosphate aminotransferase: 25495946.
Step 8: L-Histidinol phosphate <=> L-Histidinol. L-Histidinol phosphate + H2O <=> L-Histidinol + Orthophosphate (R03013, EC 3.1.3.15). Catalysed by inositol-phosphate phosphatase / L-galactose 1-phosphate phosphatase / histidinol-phosphatase: 11419457.
Step 9: L-Histidinol <=> L-Histidinal. L-Histidinol + NAD+ <=> L-Histidinal + NADH + H+ (R03012, EC 1.1.1.23). Catalysed by histidinol dehydrogenase: 11412251.
Step 10: L-Histidinal <=> L-Histidine. L-Histidinal + H2O + NAD+ <=> L-Histidine + NADH + H+ (R01163, EC 1.1.1.23). Catalysed by histidinol dehydrogenase: 11412251.

[De novo purine biosynthesis, PRPP + glutamine => IMP (module M00048, complete in this genome)]
Step 1: 5-Phospho-alpha-D-ribose 1-diphosphate + L-Glutamine <=> 5-Phosphoribosylamine. 5-Phosphoribosylamine + Diphosphate + L-Glutamate <=> L-Glutamine + 5-Phospho-alpha-D-ribose 1-diphosphate + H2O (R01072, EC 2.4.2.14). Catalysed by amidophosphoribosyltransferase: 11438087.
Step 2: 5-Phosphoribosylamine <=> 5'-Phosphoribosylglycinamide. ATP + 5-Phosphoribosylamine + Glycine <=> ADP + Orthophosphate + 5'-Phosphoribosylglycinamide (R04144, EC 6.3.4.13). Catalysed by phosphoribosylamine---glycine ligase: 11407383.
Step 3: 5'-Phosphoribosylglycinamide <=> 5'-Phosphoribosyl-N-formylglycinamide. 10-Formyltetrahydrofolate + 5'-Phosphoribosylglycinamide <=> Tetrahydrofolate + 5'-Phosphoribosyl-N-formylglycinamide (R04325, EC 2.1.2.2). Catalysed by phosphoribosylglycinamide formyltransferase: 11431305.
Step 4: 5'-Phosphoribosyl-N-formylglycinamide <=> 2-(Formamido)-N1-(5'-phosphoribosyl)acetamidine. ATP + 5'-Phosphoribosyl-N-formylglycinamide + L-Glutamine + H2O <=> ADP + Orthophosphate + 2-(Formamido)-N1-(5'-phosphoribosyl)acetamidine + L-Glutamate (R04463, EC 6.3.5.3). Catalysed by phosphoribosylformylglycinamidine synthase: 25495271, 25502246.
Step 5: 2-(Formamido)-N1-(5'-phosphoribosyl)acetamidine <=> Aminoimidazole ribotide. ATP + 2-(Formamido)-N1-(5'-phosphoribosyl)acetamidine <=> ADP + Orthophosphate + Aminoimidazole ribotide (R04208, EC 6.3.3.1). Catalysed by phosphoribosylformylglycinamidine cyclo-ligase: 11440983.
Step 6: Aminoimidazole ribotide <=> 5-Carboxyamino-1-(5-phospho-D-ribosyl)imidazole. Reaction R07404. No gene is listed for this step.
Step 7: 5-Carboxyamino-1-(5-phospho-D-ribosyl)imidazole <=> 1-(5-Phospho-D-ribosyl)-5-amino-4-imidazolecarboxylate. Reaction R07405. No gene is listed for this step.
- Alternative to steps 6-7: Aminoimidazole ribotide <=> 1-(5-Phospho-D-ribosyl)-5-amino-4-imidazolecarboxylate. 1-(5-Phospho-D-ribosyl)-5-amino-4-imidazolecarboxylate <=> Aminoimidazole ribotide + CO2 (R04209, EC 4.1.1.21). Catalysed by phosphoribosylaminoimidazole carboxylase: 11405596.
Step 8: 1-(5-Phospho-D-ribosyl)-5-amino-4-imidazolecarboxylate <=> 1-(5'-Phosphoribosyl)-5-amino-4-(N-succinocarboxamide)-imidazole. ATP + 1-(5-Phospho-D-ribosyl)-5-amino-4-imidazolecarboxylate + L-Aspartate <=> ADP + Orthophosphate + 1-(5'-Phosphoribosyl)-5-amino-4-(N-succinocarboxamide)-imidazole (R04591, EC 6.3.2.6). Catalysed by phosphoribosylaminoimidazole-succinocarboxamide synthase: 11426009.
Step 9: 1-(5'-Phosphoribosyl)-5-amino-4-(N-succinocarboxamide)-imidazole <=> 1-(5'-Phosphoribosyl)-5-amino-4-imidazolecarboxamide. 1-(5'-Phosphoribosyl)-5-amino-4-(N-succinocarboxamide)-imidazole <=> Fumarate + 1-(5'-Phosphoribosyl)-5-amino-4-imidazolecarboxamide (R04559, EC 4.3.2.2). Catalysed by adenylosuccinate lyase: 11444747.
Step 10: 1-(5'-Phosphoribosyl)-5-amino-4-imidazolecarboxamide <=> 1-(5'-Phosphoribosyl)-5-formamido-4-imidazolecarboxamide. 10-Formyltetrahydrofolate + 1-(5'-Phosphoribosyl)-5-amino-4-imidazolecarboxamide <=> Tetrahydrofolate + 1-(5'-Phosphoribosyl)-5-formamido-4-imidazolecarboxamide (R04560, EC 2.1.2.3). Catalysed by phosphoribosylaminoimidazolecarboxamide formyltransferase / IMP cyclohydrolase: 11429175, 11437125.
Step 11: 1-(5'-Phosphoribosyl)-5-formamido-4-imidazolecarboxamide <=> IMP. IMP + H2O <=> 1-(5'-Phosphoribosyl)-5-formamido-4-imidazolecarboxamide (R01127, EC 3.5.4.10). Catalysed by phosphoribosylaminoimidazolecarboxamide formyltransferase / IMP cyclohydrolase: 11429175, 11437125.

[Methionine salvage pathway (module M00034, complete in this genome)]
Step 1: L-Methionine <=> S-Adenosyl-L-methionine. Orthophosphate + Diphosphate + S-Adenosyl-L-methionine <=> ATP + L-Methionine + H2O (R00177, EC 2.5.1.6). Catalysed by S-adenosylmethionine synthetase: 11432371, 11435308, 11444997, 25483956, 25486640.
Step 2: S-Adenosyl-L-methionine <=> S-Adenosylmethioninamine. S-Adenosyl-L-methionine + H+ <=> S-Adenosylmethioninamine + CO2 (R00178, EC 4.1.1.50). Catalysed by S-adenosylmethionine decarboxylase: 11415164, 11437834, 25479432, 25480154, 25497643, 25497644, 25497645, 25501498.
Step 3: S-Adenosylmethioninamine <=> 5'-Methylthioadenosine. S-Adenosylmethioninamine + Putrescine <=> 5'-Methylthioadenosine + Spermidine (R01920, EC 2.5.1.16). Catalysed by spermidine synthase: 11405952, 11417417, 25482358, 25489544, 25501297.
Step 4: 5'-Methylthioadenosine <=> 5-Methylthio-D-ribose. 5'-Methylthioadenosine + H2O <=> Adenine + 5-Methylthio-D-ribose (R01401, EC 3.2.2.16). Catalysed by 5'-methylthioadenosine nucleosidase: 11418454.
Step 5: 5-Methylthio-D-ribose <=> S-Methyl-5-thio-D-ribose 1-phosphate. ATP + 5-Methylthio-D-ribose <=> ADP + S-Methyl-5-thio-D-ribose 1-phosphate (R04143, EC 2.7.1.100). Catalysed by 5-methylthioribose kinase: 25485383.
Step 6: S-Methyl-5-thio-D-ribose 1-phosphate <=> S-Methyl-5-thio-D-ribulose 1-phosphate (R04420, EC 5.3.1.23). Catalysed by methylthioribose-1-phosphate isomerase: 11438158.
Step 7: S-Methyl-5-thio-D-ribulose 1-phosphate <=> 2,3-Diketo-5-methylthiopentyl-1-phosphate. S-Methyl-5-thio-D-ribulose 1-phosphate <=> 2,3-Diketo-5-methylthiopentyl-1-phosphate + H2O (R07392, EC 4.2.1.109). Catalysed by methylthioribulose 1-phosphate dehydratase / enolase-phosphatase E1: 25487335.
Step 8: 2,3-Diketo-5-methylthiopentyl-1-phosphate <=> 2-Hydroxy-3-keto-5-methylthiopentenyl-1-phosphate. Reaction R07393. No gene is listed for this step.
Step 9: 2-Hydroxy-3-keto-5-methylthiopentenyl-1-phosphate <=> 1,2-Dihydroxy-5-(methylthio)pent-1-en-3-one. Reaction R07394. No gene is listed for this step.
- Alternative to steps 8-9: 2,3-Diketo-5-methylthiopentyl-1-phosphate <=> 1,2-Dihydroxy-5-(methylthio)pent-1-en-3-one. 2,3-Diketo-5-methylthiopentyl-1-phosphate + H2O <=> 1,2-Dihydroxy-5-(methylthio)pent-1-en-3-one + Orthophosphate (R07395, EC 3.1.3.77). Catalysed by methylthioribulose 1-phosphate dehydratase / enolase-phosphatase E1: 25487335.
Step 10: 1,2-Dihydroxy-5-(methylthio)pent-1-en-3-one <=> 4-Methylthio-2-oxobutanoic acid. 1,2-Dihydroxy-5-(methylthio)pent-1-en-3-one + Oxygen <=> 4-Methylthio-2-oxobutanoic acid + Formate (R07364, EC 1.13.11.54). Catalysed by 1,2-dihydroxy-3-keto-5-methylthiopentene dioxygenase: 25485141, 25485143.
Step 11: 4-Methylthio-2-oxobutanoic acid => L-Methionine. 4-Methylthio-2-oxobutanoic acid + L-Glutamate <=> L-Methionine + 2-Oxoglutarate (R07396, EC 2.6.1.5). Catalysed by tyrosine aminotransferase: 11406369. Alternatively: L-Glutamine + 4-Methylthio-2-oxobutanoic acid <=> 2-Oxoglutaramate + L-Methionine (R12507, EC 2.6.1.117). Catalysed by L-glutamine---4-(methylsulfanyl)-2-oxobutanoate aminotransferase: 11408345, 11411394.

[Heme biosynthesis, plants and bacteria, glutamate => heme (module M00121, complete in this genome)]
Step 1: L-Glutamate <=> L-Glutamyl-tRNA(Glu). tRNA(Glu) + L-Glutamate + ATP <=> L-Glutamyl-tRNA(Glu) + Diphosphate + AMP (R05578, EC 6.1.1.17). Catalysed by glutamyl-tRNA synthetase: 11407510, 25500188.
Step 2: L-Glutamyl-tRNA(Glu) <=> (S)-4-Amino-5-oxopentanoate. L-Glutamyl-tRNA(Glu) + NADPH + H+ <=> (S)-4-Amino-5-oxopentanoate + tRNA(Glu) + NADP+ (R04109, EC 1.2.1.70). Catalysed by glutamyl-tRNA reductase: 11407725, 11421100, 11437109.
Step 3: (S)-4-Amino-5-oxopentanoate <=> 5-Aminolevulinate. 5-Aminolevulinate <=> (S)-4-Amino-5-oxopentanoate (R02272, EC 5.4.3.8). Catalysed by glutamate-1-semialdehyde 2,1-aminomutase: 11420447.
Step 4: 5-Aminolevulinate <=> Porphobilinogen. 2 5-Aminolevulinate <=> Porphobilinogen + 2 H2O (R00036, EC 4.2.1.24). Catalysed by porphobilinogen synthase: 11422203.
Step 5: Porphobilinogen <=> Hydroxymethylbilane. 4 Porphobilinogen + H2O <=> Hydroxymethylbilane + 4 Ammonia (R00084, EC 2.5.1.61). Catalysed by hydroxymethylbilane synthase: 11441634.
Step 6: Hydroxymethylbilane <=> Uroporphyrinogen III. Hydroxymethylbilane <=> Uroporphyrinogen III + H2O (R03165, EC 4.2.1.75). Catalysed by uroporphyrinogen-III synthase: 11423221.
Step 7: Uroporphyrinogen III <=> Coproporphyrinogen III. Uroporphyrinogen III <=> Coproporphyrinogen III + 4 CO2 (R03197, EC 4.1.1.37). Catalysed by uroporphyrinogen decarboxylase: 11416440, 11419047.
Step 8: Coproporphyrinogen III <=> Protoporphyrinogen IX. Coproporphyrinogen III + Oxygen <=> Protoporphyrinogen IX + 2 CO2 + 2 H2O (R03220, EC 1.3.3.3). Catalysed by coproporphyrinogen III oxidase: 11425298.
Step 9: Protoporphyrinogen IX <=> Protoporphyrin. Protoporphyrinogen IX + 3 Oxygen <=> Protoporphyrin + 3 Hydrogen peroxide (R03222, EC 1.3.3.4). Catalysed by protoporphyrinogen/coproporphyrinogen III oxidase: 11437846, 25484740.
Step 10: Protoporphyrin <=> Heme. Protoporphyrin + Fe2+ <=> Heme + 2 H+ (R00310, EC 4.98.1.1). Catalysed by protoporphyrin/coproporphyrin ferrochelatase: 11429865, 11436819, 25489881, 25491538.

[Phylloquinone biosynthesis, chorismate (+ phytyl-PP) => phylloquinol (module M00932, complete in this genome)]
Step 1: Chorismate <=> Isochorismate (R01717, EC 5.4.4.2). Catalysed by menaquinone-specific isochorismate synthase: 11439713; isochorismate synthase / 2-succinyl-5-enolpyruvyl-6-hydroxy-3-cyclohexene-1-carboxylate synthase / 2-succinyl-6-hydroxy-2,4-cyclohexadiene-1-carboxylate synthase / o-succinylbenzoate synthase: 25501491.
Step 2: Isochorismate <=> 2-Succinyl-5-enolpyruvyl-6-hydroxy-3-cyclohexene-1-carboxylate. Isochorismate + 2-Oxoglutarate <=> 2-Succinyl-5-enolpyruvyl-6-hydroxy-3-cyclohexene-1-carboxylate + CO2 (R08165, EC 2.2.1.9). Catalysed by isochorismate synthase / 2-succinyl-5-enolpyruvyl-6-hydroxy-3-cyclohexene-1-carboxylate synthase / 2-succinyl-6-hydroxy-2,4-cyclohexadiene-1-carboxylate synthase / o-succinylbenzoate synthase: 25501491.
Step 3: 2-Succinyl-5-enolpyruvyl-6-hydroxy-3-cyclohexene-1-carboxylate <=> (1R,6R)-6-Hydroxy-2-succinylcyclohexa-2,4-diene-1-carboxylate. 2-Succinyl-5-enolpyruvyl-6-hydroxy-3-cyclohexene-1-carboxylate <=> (1R,6R)-6-Hydroxy-2-succinylcyclohexa-2,4-diene-1-carboxylate + Pyruvate (R08166, EC 4.2.99.20). Catalysed by isochorismate synthase / 2-succinyl-5-enolpyruvyl-6-hydroxy-3-cyclohexene-1-carboxylate synthase / 2-succinyl-6-hydroxy-2,4-cyclohexadiene-1-carboxylate synthase / o-succinylbenzoate synthase: 25501491.
Step 4: (1R,6R)-6-Hydroxy-2-succinylcyclohexa-2,4-diene-1-carboxylate <=> 2-Succinylbenzoate. 2-Succinylbenzoate + H2O <=> (1R,6R)-6-Hydroxy-2-succinylcyclohexa-2,4-diene-1-carboxylate (R04031, EC 4.2.1.113). Catalysed by isochorismate synthase / 2-succinyl-5-enolpyruvyl-6-hydroxy-3-cyclohexene-1-carboxylate synthase / 2-succinyl-6-hydroxy-2,4-cyclohexadiene-1-carboxylate synthase / o-succinylbenzoate synthase: 25501491.
Step 5: 2-Succinylbenzoate <=> 2-Succinylbenzoyl-CoA. ATP + 2-Succinylbenzoate + CoA <=> AMP + Diphosphate + 2-Succinylbenzoyl-CoA (R04030, EC 6.2.1.26). Catalysed by o-succinylbenzoate---CoA ligase: 11412250.
Step 6: 2-Succinylbenzoyl-CoA <=> 1,4-Dihydroxy-2-naphthoyl-CoA. 2-Succinylbenzoyl-CoA <=> 1,4-Dihydroxy-2-naphthoyl-CoA + H2O (R07263, EC 4.1.3.36). Catalysed by naphthoate synthase: 25501368.
Step 7: 1,4-Dihydroxy-2-naphthoyl-CoA <=> 1,4-Dihydroxy-2-naphthoate. 1,4-Dihydroxy-2-naphthoyl-CoA + H2O <=> 1,4-Dihydroxy-2-naphthoate + CoA (R07262, EC 3.1.2.28). Catalysed by 1,4-dihydroxy-2-naphthoyl-CoA hydrolase: 11441252, 11444981.
Step 8: 1,4-Dihydroxy-2-naphthoate <=> 2-Carboxy-1,4-naphthoquinone. Reaction R12254. No gene is listed for this step.
Step 9: 2-Carboxy-1,4-naphthoquinone + Phytyl diphosphate <=> 2-Phytyl-1,4-naphthoquinone. Phytyl diphosphate + 2-Carboxy-1,4-naphthoquinone <=> 2-Phytyl-1,4-naphthoquinone + Diphosphate + CO2 (R12255, EC 2.5.1.130). Catalysed by 2-carboxy-1,4-naphthoquinone phytyltransferase: 11410823.
Step 10: 2-Phytyl-1,4-naphthoquinone <=> Demethylphylloquinol. 2-Phytyl-1,4-naphthoquinone + NADPH + H+ <=> Demethylphylloquinol + NADP+ (R11061, EC 1.6.5.12). Catalysed by demethylphylloquinone reductase: 11437509.
Step 11: Demethylphylloquinol <=> Phylloquinol. Demethylphylloquinol + S-Adenosyl-L-methionine <=> Phylloquinol + S-Adenosyl-L-homocysteine (R04994, EC 2.1.1.329). Catalysed by demethylphylloquinol methyltransferase: 11409460.

[Riboflavin biosynthesis, plants and bacteria, GTP => riboflavin/FMN/FAD (module M00125, complete in this genome)]
Step 1: GTP <=> 2,5-Diamino-6-(5-phospho-D-ribosylamino)pyrimidin-4(3H)-one. GTP + 4 H2O <=> Formate + 2,5-Diamino-6-(5-phospho-D-ribosylamino)pyrimidin-4(3H)-one + 2 Orthophosphate (R00425, EC 3.5.4.25). Catalysed by 3,4-dihydroxy 2-butanone 4-phosphate synthase / GTP cyclohydrolase II: 11412806, 11418835, 11426139.
Step 2: 2,5-Diamino-6-(5-phospho-D-ribosylamino)pyrimidin-4(3H)-one <=> 5-Amino-6-(5'-phosphoribosylamino)uracil. 2,5-Diamino-6-(5-phospho-D-ribosylamino)pyrimidin-4(3H)-one + H2O <=> 5-Amino-6-(5'-phosphoribosylamino)uracil + Ammonia (R03459, EC 3.5.4.26). Catalysed by diaminohydroxyphosphoribosylaminopyrimidine deaminase / 5-amino-6-(5-phosphoribosylamino)uracil reductase: 11422868, 25498913.
Step 3: 5-Amino-6-(5'-phosphoribosylamino)uracil <=> 5-Amino-6-(5'-phospho-D-ribitylamino)uracil. 5-Amino-6-(5'-phospho-D-ribitylamino)uracil + NADP+ <=> 5-Amino-6-(5'-phosphoribosylamino)uracil + NADPH + H+ (R03458, EC 1.1.1.193). Catalysed by diaminohydroxyphosphoribosylaminopyrimidine deaminase / 5-amino-6-(5-phosphoribosylamino)uracil reductase: 11422868, 25498913.
Step 4: 5-Amino-6-(5'-phospho-D-ribitylamino)uracil <=> 5-Amino-6-(1-D-ribitylamino)uracil. 5-Amino-6-(5'-phospho-D-ribitylamino)uracil + H2O <=> 5-Amino-6-(1-D-ribitylamino)uracil + Orthophosphate (R07280, EC 3.1.3.104). Catalysed by FMN hydrolase / 5-amino-6-(5-phospho-D-ribitylamino)uracil phosphatase: 11408258; 5-amino-6-(5-phospho-D-ribitylamino)uracil phosphatase: 11446398.
Step 5: New starting compound: D-Ribulose 5-phosphate <=> L-3,4-Dihydroxybutan-2-one 4-phosphate. D-Ribulose 5-phosphate <=> L-3,4-Dihydroxybutan-2-one 4-phosphate + Formate (R07281, EC 4.1.99.12). Catalysed by 3,4-dihydroxy 2-butanone 4-phosphate synthase / GTP cyclohydrolase II: 11412806, 11418835, 11426139.
Step 6: 5-Amino-6-(1-D-ribitylamino)uracil + L-3,4-Dihydroxybutan-2-one 4-phosphate <=> 6,7-Dimethyl-8-(D-ribityl)lumazine. 5-Amino-6-(1-D-ribitylamino)uracil + L-3,4-Dihydroxybutan-2-one 4-phosphate <=> 6,7-Dimethyl-8-(D-ribityl)lumazine + 2 H2O + Orthophosphate (R04457, EC 2.5.1.78). Catalysed by 6,7-dimethyl-8-ribityllumazine synthase: 25493426.
Step 7: 6,7-Dimethyl-8-(D-ribityl)lumazine <=> Riboflavin. 2 6,7-Dimethyl-8-(D-ribityl)lumazine <=> Riboflavin + 5-Amino-6-(1-D-ribitylamino)uracil (R00066, EC 2.5.1.9). Catalysed by riboflavin synthase: 25479437, 25484049.
Step 8: Riboflavin <=> FMN. ATP + Riboflavin <=> ADP + FMN (R00549, EC 2.7.1.26). Catalysed by riboflavin kinase / FMN hydrolase: 11421860, 25487781.
Step 9: FMN <=> FAD. ATP + FMN <=> Diphosphate + FAD (R00161, EC 2.7.7.2). Catalysed by FAD synthetase: 11425430.

[Leucine degradation, leucine => acetoacetate + acetyl-CoA (module M00036, complete in this genome)]
Step 1: L-Leucine <=> 4-Methyl-2-oxopentanoate. L-Leucine + 2-Oxoglutarate <=> 4-Methyl-2-oxopentanoate + L-Glutamate (R01090, EC 2.6.1.42). Catalysed by branched-chain amino acid aminotransferase: 11408371, 11410393, 11434910, 25490006.
Step 2: 4-Methyl-2-oxopentanoate + Enzyme N6-(lipoyl)lysine => [Dihydrolipoyllysine-residue (2-methylpropanoyl)transferase] S-(3-methylbutanoyl)dihydrolipoyllysine. 4-Methyl-2-oxopentanoate + Thiamin diphosphate <=> 3-Methyl-1-hydroxybutyl-ThPP + CO2 (R07601, EC 1.2.4.4). Catalysed by 2-oxoisovalerate dehydrogenase E1 component subunit alpha: 11424992, 25489740; 2-oxoisovalerate dehydrogenase E1 component subunit beta: 11428104. Then: 3-Methyl-1-hydroxybutyl-ThPP + Enzyme N6-(lipoyl)lysine <=> [Dihydrolipoyllysine-residue (2-methylpropanoyl)transferase] S-(3-methylbutanoyl)dihydrolipoyllysine + Thiamin diphosphate (R07602, EC 1.2.4.4). Catalysed by 2-oxoisovalerate dehydrogenase E1 component subunit alpha: 11424992, 25489740; 2-oxoisovalerate dehydrogenase E1 component subunit beta: 11428104.
Step 3: [Dihydrolipoyllysine-residue (2-methylpropanoyl)transferase] S-(3-methylbutanoyl)dihydrolipoyllysine <=> 3-Methylbutanoyl-CoA + Enzyme N6-(dihydrolipoyl)lysine. 3-Methylbutanoyl-CoA + Enzyme N6-(dihydrolipoyl)lysine <=> CoA + [Dihydrolipoyllysine-residue (2-methylpropanoyl)transferase] S-(3-methylbutanoyl)dihydrolipoyllysine (R04097, EC 2.3.1.168). Catalysed by 2-oxoisovalerate dehydrogenase E2 component (dihydrolipoyl transacylase): 25494077.
Step 4: Enzyme N6-(dihydrolipoyl)lysine <=> Enzyme N6-(lipoyl)lysine. Reaction R07618 (11408806, 11422305, 25494137), as in step 6 of module M00009.
Step 5: From the product of step 3: 3-Methylbutanoyl-CoA <=> 3-Methylcrotonyl-CoA. 3-Methylbutanoyl-CoA + FAD <=> 3-Methylcrotonyl-CoA + FADH2 (R04095, EC 1.3.8.4, 1.3.8.7). Catalysed by acyl-CoA dehydrogenase: 25488070; isovaleryl-CoA dehydrogenase: 11412098.
Step 6: 3-Methylcrotonyl-CoA <=> 3-Methylglutaconyl-CoA. ATP + 3-Methylcrotonyl-CoA + HCO3- <=> ADP + Orthophosphate + 3-Methylglutaconyl-CoA (R04138, EC 6.4.1.4). Catalysed by 3-methylcrotonyl-CoA carboxylase alpha subunit: 11431272; 3-methylcrotonyl-CoA carboxylase beta subunit: 11446438.
Step 7: 3-Methylglutaconyl-CoA <=> (S)-3-Hydroxy-3-methylglutaryl-CoA. (S)-3-Hydroxy-3-methylglutaryl-CoA <=> 3-Methylglutaconyl-CoA + H2O (R02085, EC 4.2.1.18). Catalysed by methylglutaconyl-CoA hydratase: 11406894.
Step 8: (S)-3-Hydroxy-3-methylglutaryl-CoA <=> Acetoacetate. (S)-3-Hydroxy-3-methylglutaryl-CoA <=> Acetyl-CoA + Acetoacetate (R01360, EC 4.1.3.4). Catalysed by hydroxymethylglutaryl-CoA lyase: 11406357, 11413302.

[Methionine biosynthesis, aspartate => homoserine => methionine (module M00017, complete in this genome)]
Step 1: L-Aspartate <=> 4-Phospho-L-aspartate. ATP + L-Aspartate <=> ADP + 4-Phospho-L-aspartate (R00480, EC 2.7.2.4). Catalysed by aspartate kinase: 11438559, 25495901; bifunctional aspartokinase / homoserine dehydrogenase 1: 11410334, 11442481.
Step 2: 4-Phospho-L-aspartate <=> L-Aspartate 4-semialdehyde. L-Aspartate 4-semialdehyde + Orthophosphate + NADP+ <=> 4-Phospho-L-aspartate + NADPH + H+ (R02291, EC 1.2.1.11). Catalysed by aspartate-semialdehyde dehydrogenase: 11415757.
Step 3: L-Aspartate 4-semialdehyde <=> L-Homoserine. L-Homoserine + NAD+ <=> L-Aspartate 4-semialdehyde + NADH + H+ (R01773, EC 1.1.1.3). Catalysed by bifunctional aspartokinase / homoserine dehydrogenase 1: 11410334, 11442481. Alternatively: L-Homoserine + NADP+ <=> L-Aspartate 4-semialdehyde + NADPH + H+ (R01775, EC 1.1.1.3). Catalysed by bifunctional aspartokinase / homoserine dehydrogenase 1: 11410334, 11442481.
Step 4: L-Homoserine <=> O-Succinyl-L-homoserine. Reaction R01777. No gene is listed for this step.
Step 5: O-Succinyl-L-homoserine <=> L-Cystathionine. O-Succinyl-L-homoserine + L-Cysteine <=> L-Cystathionine + Succinate (R03260, EC 2.5.1.48). Catalysed by cystathionine gamma-synthase: 11406997, 11427680.
